Cardiolipin Biosynthesis CL(13:0/i-13:0/18:0/20:0) (SMP0624369)

Organism: Rattus norvegicus
Category: Metabolite Pathway / Metabolic
Propagated by homology from SMP0197077

Summary:
Cardiolipin (CL) is an important component of the inner mitochondrial membrane where it constitutes about 20% of the total lipid composition. It is essential for the optimal function of numerous enzymes that are involved in mitochondrial energy metabolism (Wikipedia). Cardiolipin biosynthesis occurs mainly in the mitochondria, but there also exists an alternative synthesis route for CDP-diacylglycerol that takes place in the endoplasmic reticulum. This second route may supplement this pathway. All membrane-localized enzymes are coloured dark green in the image. First, dihydroxyacetone phosphate (or glycerone phosphate) from glycolysis is used by the cytosolic enzyme glycerol-3-phosphate dehydrogenase [NAD(+)] to synthesize sn-glycerol 3-phosphate. Second, the mitochondrial outer membrane enzyme glycerol-3-phosphate acyltransferase esterifies an acyl-group to the sn-1 position of sn-glycerol 3-phosphate to form 1-acyl-sn-glycerol 3-phosphate (lysophosphatidic acid or LPA). Third, the enzyme 1-acyl-sn-glycerol-3-phosphate acyltransferase converts LPA into phosphatidic acid (PA or 1,2-diacyl-sn-glycerol 3-phosphate) by esterifying an acyl-group to the sn-2 position of the glycerol backbone. PA is then transferred to the inner mitochondrial membrane to continue cardiolipin synthesis. Fourth, magnesium-dependent phosphatidate cytidylyltransferase catalyzes the conversion of PA into CDP-diacylglycerol. Fifth, CDP-diacylglycerol--glycerol-3-phosphate 3-phosphatidyltransferase synthesizes phosphatidylglycerophosphate (PGP). Sixth, phosphatidylglycerophosphatase and protein-tyrosine phosphatase dephosphorylates PGP to form phosphatidylglycerol (PG). Last, cardiolipin synthase catalyzes the synthesis of cardiolipin by transferring a phosphatidyl group from a second CDP-diacylglycerol to PG. It requires a divalent metal cation cofactor.

References:
PMID 15057822, PMID 22673903, PMID 15489334, PMID 15632090